superpathway of nicotine biosynthesis in Phytophthora infestans
Subsystem of phaeogem Phytophthora infestans, a genome-scale metabolic model of Phytophthora infestans. It holds 3 reactions and 4 genes.

1. L-aspartate oxidase
   L-aspartate + dioxygen => H+ + 2-iminosuccinate + hydrogen peroxide  (cytosol)
   Genes: PITG_16480T0

2. quinolinate synthase
   2-iminosuccinate + glycerone phosphate => quinolinate + 2 H2O + phosphate  (cytosol)
   Genes: PITG_06783T0

3. Nicotinate-nucleotide:pyrophosphate phosphoribosyltransferase
   5-phospho-α-D-ribose 1-diphosphate + quinolinate + 2 H+ => β-nicotinate D-ribonucleotide + diphosphate + CO2  (cytosol)
   Genes: (PITG_19932T0) or (PITG_13991T0) or (PITG_16480T0)